Thiamine metabolism in Latilactobacillus curvatus
Subsystem of Latilactobacillus_curvatus_ELA214062__testmultiplegenomes.RAST.fbamodel (TheMEMOLab/SalmonMicrobialGenomeAtlas_SMGA), a genome-scale metabolic model of Latilactobacillus curvatus. It holds 6 reactions and 6 genes.
The model file names no subsystems; reactions are grouped by the subsystem or pathway that their identifiers have in BiGG, VMH, KEGG or MetaCyc, so a group may be only a fragment of its pathway.

1. ATP:4-amino-5-hydroxymethyl-2-methylpyrimidine 5-phosphotransferase (rxn02484_c0), EC 2.7.1.49
   ATP + Toxopyrimidine => ADP + H+ + 4-Amino-5-phosphomethyl-2-methylpyrimidine  (cytosol_0)
   Genes: (Latilactobacillus_curvatus_ELA214062__testmultiplegenomes.RAST.CDS.686 or Latilactobacillus_curvatus_ELA214062__testmultiplegenomes.RAST.CDS.534 or Latilactobacillus_curvatus_ELA214062__testmultiplegenomes.RAST.CDS.1102) or (Latilactobacillus_curvatus_ELA214062__testmultiplegenomes.RAST.CDS.534 or Latilactobacillus_curvatus_ELA214062__testmultiplegenomes.RAST.CDS.686)

2. ATP:4-amino-2-methyl-5-phosphomethylpyrimidine phosphotransferase (rxn03108_c0), EC 2.7.4.7
   ATP + H+ + 4-Amino-5-phosphomethyl-2-methylpyrimidine => ADP + 4-Amino-2-methyl-5-diphosphomethylpyrimidine  (cytosol_0)
   Genes: Latilactobacillus_curvatus_ELA214062__testmultiplegenomes.RAST.CDS.686 or Latilactobacillus_curvatus_ELA214062__testmultiplegenomes.RAST.CDS.1102 or Latilactobacillus_curvatus_ELA214062__testmultiplegenomes.RAST.CDS.534

3. 2 methyl 4 amino 5 hydroxymethylpyrimidine diphosphate 4 methyl 5 2 phosphoethyl thiazole 2 methyl 4 aminopyridine 5 methenyltransferase (rxn02305_c0), EC 2.5.1.3
   4-Methyl-5--2-phosphoethyl-thiazole + 4-Amino-2-methyl-5-diphosphomethylpyrimidine => PPi + Thiamine phosphate  (cytosol_0)
   Genes: Latilactobacillus_curvatus_ELA214062__testmultiplegenomes.RAST.CDS.688

4. thiamine phosphate diphosphorylase (rxn23042_c0), EC 2.5.1.3
   2 H+ + 4-Amino-2-methyl-5-diphosphomethylpyrimidine + 2-(2-Carboxy-4-methylthiazol-5-yl)ethyl phosphate => CO2 + PPi + Thiamine phosphate  (cytosol_0)
   Genes: Latilactobacillus_curvatus_ELA214062__testmultiplegenomes.RAST.CDS.688

5. ATP thiamine diphosphotransferase (rxn00440_c0), EC 2.7.6.2
   ATP + Thiamin => AMP + TPP + H+  (cytosol_0)
   Genes: Latilactobacillus_curvatus_ELA214062__testmultiplegenomes.RAST.CDS.389

6. ATP:4-methyl-5-(2-hydroxyethyl)-thiazole 2-phosphotransferase (rxn03075_c0), EC 2.7.1.50
   ATP + 4-Methyl-5--2-hydroxyethyl-thiazole => ADP + H+ + 4-Methyl-5--2-phosphoethyl-thiazole  (cytosol_0)
   Genes: Latilactobacillus_curvatus_ELA214062__testmultiplegenomes.RAST.CDS.685